One subsystem of AAA278I18_SEED_model (joshamilton/Hamilton_acI_2017), a genome-scale metabolic model of an organism or community that the file does not name: 5 reactions and 6 genes.
The model file names no subsystems; reactions are grouped by the subsystem or pathway that their identifiers have in BiGG, VMH, KEGG or MetaCyc, so a group may be only a fragment of its pathway.

- Chorismate <-> Isochorismate in the cytosol_0. Chorismate hydroxymutase (EC 5.4.99.6), encoded by (AAA278I18_CDS_1683 or AAA278I18_CDS_1682) or AAA278I18_CDS_1682.
- Isochorismate + H+ + 2-Oxoglutarate -> 2-Succinyl-5-enolpyruvyl-6-hydroxy-3-cyclohexene-1-carboxylate + CO2 in the cytosol_0. 2-succinyl-5-enolpyruvyl-6-hydroxy-3-cyclohexene-1-carboxylate (EC 2.2.1.9), encoded by AAA278I18_CDS_1681.
- SHCHC -> Succinylbenzoate + H2O in the cytosol_0. O-succinylbenzoate-CoA synthase (EC 4.2.1.-), encoded by AAA278I18_CDS_1680.
- Succinylbenzoate + H+ + ATP + CoA -> AMP + Succinylbenzoyl-CoA + PPi in the cytosol_0. O-Succinylbenzoate:CoA ligase (AMP-forming) (EC 6.2.1.26), encoded by AAA278I18_CDS_1678.
- H+ + Succinylbenzoyl-CoA -> H2O + 1,4-Dihydroxy-2-naphthoyl-CoA in the cytosol_0. rxn05024 (EC 4.1.3.36), encoded by AAA278I18_CDS_1679.

Genes: AAA278I18_CDS_1683, AAA278I18_CDS_1682, AAA278I18_CDS_1681, AAA278I18_CDS_1679, AAA278I18_CDS_1678, AAA278I18_CDS_1680

Subsystem: Ubiquinone and other terpenoid-quinone biosynthesis